Pathway: Biosynthesis of nucleotide sugars - Leifsonia sp. McL0608
KEGG pathway leil01250
Organism: Leifsonia sp. McL0608 (Prokaryotes > Bacteria > Actinomycetota > Leifsonia)
Projected from a reference pathway through KEGG orthologs, so not all of it need apply to this organism.
Only part of this genome's gene assignments is listed here.
Class: Pathway map

UDP-GlcNAc biosynthesis, prokaryotes, Fru-6P => UDP-GlcNAc (module M00909, complete in this genome):
1. D-Fructose 6-phosphate => D-Glucosamine 6-phosphate. Reaction R00768.
2. D-Glucosamine 6-phosphate => alpha-D-Glucosamine 1-phosphate. Reaction R02060.
3. alpha-D-Glucosamine 1-phosphate => N-Acetyl-alpha-D-glucosamine 1-phosphate. Acetyl-CoA + alpha-D-Glucosamine 1-phosphate <=> CoA + N-Acetyl-alpha-D-glucosamine 1-phosphate (R05332, EC 2.3.1.157). Catalysed by bifunctional UDP-N-acetylglucosamine pyrophosphorylase / glucosamine-1-phosphate N-acetyltransferase: glmU (AAYO93_05365).
4. N-Acetyl-alpha-D-glucosamine 1-phosphate => UDP-N-acetyl-alpha-D-glucosamine. UTP + N-Acetyl-alpha-D-glucosamine 1-phosphate <=> Diphosphate + UDP-N-acetyl-alpha-D-glucosamine (R00416, EC 2.7.7.23). Catalysed by bifunctional UDP-N-acetylglucosamine pyrophosphorylase / glucosamine-1-phosphate N-acetyltransferase: glmU.

Further reactions:
  alpha-D-Glucose 6-phosphate => D-Glucose 1-phosphate. D-Glucose 1-phosphate <=> alpha-D-Glucose 6-phosphate (R00959, EC 5.4.2.2). Catalysed by phosphoglucomutase: pgm (AAYO93_00170).
  UDP-glucose <=> UDP-alpha-D-galactose (R00291, EC 5.1.3.2). Catalysed by UDP-glucose 4-epimerase: galE (AAYO93_04650).

Modules complete in this genome:
  UDP-GlcNAc biosynthesis, prokaryotes, Fru-6P => UDP-GlcNAc (M00909)
  UDP-MurNAc biosynthesis, Fru-6P => UDP-MurNAc (M00995)
